Pathway: Biosynthesis of nucleotide sugars - Staphylococcus aureus subsp. aureus Newman
KEGG pathway sae01250
Organism: Staphylococcus aureus subsp. aureus Newman (Prokaryotes > Bacteria > Bacilli > Staphylococcus)
The steps and any description are KEGG's general ones. This genome's genes are matched to them by orthology.
Class: Pathway map

UDP-MurNAc biosynthesis, Fru-6P => UDP-MurNAc (module M00995, complete in this genome):
(1) D-Fructose 6-phosphate => D-Glucosamine 6-phosphate. L-Glutamine + D-Fructose 6-phosphate <=> L-Glutamate + D-Glucosamine 6-phosphate (R00768, EC 2.6.1.16). Catalysed by glutamine---fructose-6-phosphate transaminase (isomerizing): glmS (NWMN_2056).
(2) D-Glucosamine 6-phosphate => alpha-D-Glucosamine 1-phosphate. alpha-D-Glucosamine 1-phosphate <=> D-Glucosamine 6-phosphate (R02060, EC 5.4.2.10). Catalysed by phosphoglucosamine mutase: glmM (NWMN_2062).
(3) alpha-D-Glucosamine 1-phosphate => N-Acetyl-alpha-D-glucosamine 1-phosphate. Acetyl-CoA + alpha-D-Glucosamine 1-phosphate <=> CoA + N-Acetyl-alpha-D-glucosamine 1-phosphate (R05332, EC 2.3.1.157). Catalysed by bifunctional UDP-N-acetylglucosamine pyrophosphorylase / glucosamine-1-phosphate N-acetyltransferase: gcaD (NWMN_0462).
(4) N-Acetyl-alpha-D-glucosamine 1-phosphate => UDP-N-acetyl-alpha-D-glucosamine. UTP + N-Acetyl-alpha-D-glucosamine 1-phosphate <=> Diphosphate + UDP-N-acetyl-alpha-D-glucosamine (R00416, EC 2.7.7.23). Catalysed by bifunctional UDP-N-acetylglucosamine pyrophosphorylase / glucosamine-1-phosphate N-acetyltransferase: gcaD.
(5) UDP-N-acetyl-alpha-D-glucosamine => UDP-N-acetyl-3-(1-carboxyvinyl)-D-glucosamine. Phosphoenolpyruvate + UDP-N-acetyl-alpha-D-glucosamine <=> UDP-N-acetyl-3-(1-carboxyvinyl)-D-glucosamine + Orthophosphate (R00660, EC 2.5.1.7). Catalysed by UDP-N-acetylglucosamine 1-carboxyvinyltransferase: murA (NWMN_2004), murZ (NWMN_2028).
(6) UDP-N-acetyl-3-(1-carboxyvinyl)-D-glucosamine => UDP-N-acetylmuramate. UDP-N-acetylmuramate + NAD+ <=> UDP-N-acetyl-3-(1-carboxyvinyl)-D-glucosamine + NADH + H+ (R03191, EC 1.3.1.98). Catalysed by UDP-N-acetylmuramate dehydrogenase: murB (NWMN_0707). Alternatively: UDP-N-acetylmuramate + NADP+ <=> UDP-N-acetyl-3-(1-carboxyvinyl)-D-glucosamine + NADPH + H+ (R03192, EC 1.3.1.98). Catalysed by UDP-N-acetylmuramate dehydrogenase: murB.

UDP-L-FucNAc biosynthesis, UDP-GlcNAc => UDP-L-FucNAc (module M00923, complete in this genome):
(1) UDP-N-acetyl-alpha-D-glucosamine => UDP-2-acetamido-2,6-dideoxy-beta-L-arabino-hexos-4-ulose. UDP-N-acetyl-alpha-D-glucosamine <=> UDP-2-acetamido-2,6-dideoxy-beta-L-arabino-hexos-4-ulose + H2O (R09697, EC 4.2.1.115). Catalysed by UDP-N-acetylglucosamine 4,6-dehydratase: capE (NWMN_0099).
(2) UDP-2-acetamido-2,6-dideoxy-beta-L-arabino-hexos-4-ulose <=> UDP-2-acetamido-2,6-dideoxy-beta-L-lyxo-4-hexulose (R12553, EC 1.1.1.367). Catalysed by UDP-2-acetamido-2,6-beta-L-arabino-hexul-4-ose reductase: capF (NWMN_0100).
(3) UDP-2-acetamido-2,6-dideoxy-beta-L-lyxo-4-hexulose => UDP-2-acetamido-2,6-dideoxy-beta-L-talose. UDP-2-acetamido-2,6-dideoxy-beta-L-lyxo-4-hexulose + NADPH + H+ <=> UDP-2-acetamido-2,6-dideoxy-beta-L-talose + NADP+ (R12552, EC 1.1.1.367). Catalysed by UDP-2-acetamido-2,6-beta-L-arabino-hexul-4-ose reductase: capF.
(4) UDP-2-acetamido-2,6-dideoxy-beta-L-talose <=> UDP-N-acetyl-beta-L-fucosamine (R10676, EC 5.1.3.28). Catalysed by UDP-N-acetyl-L-fucosamine synthase: capG (NWMN_0101).

UDP-Glc biosynthesis, Glc => UDP-Glc (module M00549, complete in this genome):
(1) alpha-D-Glucose => alpha-D-Glucose 6-phosphate. ATP + alpha-D-Glucose <=> ADP + alpha-D-Glucose 6-phosphate (R01786, EC 2.7.1.2). Catalysed by glucokinase: glk (NWMN_1451).
(2) alpha-D-Glucose 6-phosphate => D-Glucose 1-phosphate. D-Glucose 1-phosphate <=> alpha-D-Glucose 6-phosphate (R00959, EC 5.4.2.2). Catalysed by phosphoglucomutase: NWMN_2388.
(3) D-Glucose 1-phosphate => UDP-glucose. UTP + D-Glucose 1-phosphate <=> Diphosphate + UDP-glucose (R00289, EC 2.7.7.9). Catalysed by UTP--glucose-1-phosphate uridylyltransferase: gtaB (NWMN_2395).

UDP-ManNAcA biosynthesis, UDP-GlcNAc => UDP-ManNAcA (module M01014, complete in this genome):
(1) UDP-N-acetyl-alpha-D-glucosamine <=> UDP-N-acetyl-D-mannosamine (R00420, EC 5.1.3.14). Catalysed by UDP-N-acetylglucosamine 2-epimerase (non-hydrolysing): capP (NWMN_0110), mnaA (NWMN_2015).
(2) UDP-N-acetyl-D-mannosamine => UDP-N-acetyl-D-mannosaminouronate. UDP-N-acetyl-D-mannosamine + 2 NAD+ + H2O <=> UDP-N-acetyl-D-mannosaminouronate + 2 NADH + 2 H+ (R03317, EC 1.1.1.336). Catalysed by UDP-N-acetyl-D-mannosaminuronic acid dehydrogenase: capO (NWMN_0109).

Further reactions:
* UDP-N-acetyl-alpha-D-glucosamine => UDP-2-acetamido-4-dehydro-2,6-dideoxyglucose. UDP-N-acetyl-alpha-D-glucosamine <=> UDP-2-acetamido-4-dehydro-2,6-dideoxyglucose + H2O (R10266, EC 4.2.1.135). Catalysed by UDP-N-acetylglucosamine 4,6-dehydratase: capD (NWMN_0098).
* D-Fructose 6-phosphate <=> D-Mannose 6-phosphate. D-Mannose 6-phosphate <=> D-Fructose 6-phosphate (R00772, EC 5.3.1.8). Catalysed by mannose-6-phosphate isomerase: manA1 (NWMN_2047), NWMN_2541.
* UDP-glucose <=> UDP-alpha-D-galactose (R00291, EC 5.1.3.2). Catalysed by UDP-glucose 4-epimerase: NWMN_0072.
* alpha-D-Glucose 6-phosphate <=> D-Fructose 6-phosphate (R13199, EC 5.3.1.9). Catalysed by glucose-6-phosphate isomerase: pgi (NWMN_0833).
* D-Fructose => D-Fructose 6-phosphate. ATP + D-Fructose <=> ADP + D-Fructose 6-phosphate (R00760, EC 2.7.1.4). Catalysed by fructokinase: NWMN_1947.

Modules complete in this genome:
* UDP-Glc biosynthesis, Glc => UDP-Glc (M00549)
* UDP-L-FucNAc biosynthesis, UDP-GlcNAc => UDP-L-FucNAc (M00923)
* UDP-GlcNAc biosynthesis, prokaryotes, Fru-6P => UDP-GlcNAc (M00909)
* UDP-MurNAc biosynthesis, Fru-6P => UDP-MurNAc (M00995)
* UDP-ManNAcA biosynthesis, UDP-GlcNAc => UDP-ManNAcA (M01014)
